Reactions with no subsystem in Leptospira interrogans serovar Canicola
Subsystem of 211880.31 (emmamglass/PATHGENN), a genome-scale metabolic model of Leptospira interrogans serovar Canicola. It holds 101 reactions and 162 genes.
Gene identifiers with a prefix, such as lil:LB_106, appear to be sequence matches in KEGG and can belong to other species.

1. Se-Adenosylselenohomocysteine hydrolase (rxn03378_c), EC 3.3.1.1
   Se-Adenosylselenohomocysteine + H2O ⇌ Selenohomocysteine + Adenosine  (cytosol)
   Genes: lil:LB_106

2. Citrate Oxaloacetate-Lyase (Forming Acetate From The Pro-S Carboxymethyl Group Of Citrate) (rxn00265_c), EC 4.1.3.6
   Citrate ⇌ Oxaloacetate + Acetate  (cytosol)
   Genes: lil:LA_2841

3. O3-Acetyl-L-serine acetate-lyase (adding hydrogen sulfide) (rxn33241_c), EC 2.5.1.47, 2.5.1.49
   H2S2O3 + O-Acetyl-L-serine + trdrd ⇌ trdox + Acetate + H+ + Sulfite + L-Cysteine  (cytosol)
   Genes: lic:LIC_11852 or lil:LA_1719 or lil:LA_2097

4. Hydrogen Sulfide Nadp Oxidoreductase (rxn31408_c)
   H2S + 3 H2O + NADP ⇌ Sulfite + NADPH + 5 H+  (cytosol)
   Genes: ppse:BN5_0692

5. O-Succinylhomoserine (Thiol)-Lyase (rxn32907_c), EC 2.5.1.48
   L-Cysteine + O-Succinyl-L-homoserine → Cystathionine + Succinate + H+  (cytosol)
   Genes: lic:LIC_10101

6. Protein biosynthesis (protein_rxn)
   0.5 L-Alanine + 0.25 L-Arginine + 0.5 L-Asparagine + 0.5 L-Aspartate + 0.05 L-Cysteine + 0.25 L-Glutamine + 0.5 L-Glutamate + 0.5 Glycine + 0.05 L-Histidine + 0.5 L-Isoleucine + 0.5 L-Leucine + 0.5 L-Lysine + 0.25 L-Methionine + 0.5 L-Phenylalanine + 0.25 L-Proline + 0.5 L-Serine + 0.5 L-Threonine + 0.05 L-Tryptophan + 0.25 L-Tyrosine + 0.5 L-Valine + H2O + 20 ATP → Protein biosynthesis + 20 ADP + 20 Phosphate  (cytosol)

7. Biomass Reaction (biomass_GmNeg)
   0.4 Protein biosynthesis + 0.15 RNA transcription + 0.05 DNA replication + 0.05 Lipid + 0.2 Cofactor Pool + 20 H2O + 20 ATP → Biomass + 20 ADP + 20 Phosphate  (cytosol)

8. thiazole phosphate synthesis (ribose 5-phosphate), yeast-specifc (rxn09630_c)
   Glycine + H+ + L-Cysteine + ribose-5-phosphate + O-Acetyl-L-homoserine → 3 H2O + CO2 + NH3 + Pyruvate + Acetate + GABA + 4-Methyl-5--2-phosphoethyl-thiazole  (cytosol)

9. (S)-2-Acetolactate pyruvate-lyase (carboxylating) (rxn34626_c), EC 2.2.1.6
   2-Hydroxyethyl-ThPP + Pyruvate ⇌ TPP + (2S)-2-hydroxy-2-methyl-3-oxobutanoate  (cytosol)
   Genes: lil:LA_2570 or rub:GBA63_11955 or lic:LIC_12764 or lil:LA_2569

10. (S)-2-Aceto-2-hydroxybutanoate pyruvate-lyase (carboxylating) (rxn31792_c), EC 2.2.1.6
   2-Oxobutyrate + 2-Hydroxyethyl-ThPP ⇌ TPP + 2-Aceto-2-hydroxybutanoate  (cytosol)
   Genes: lil:LA_2570 or rub:GBA63_11955 or lic:LIC_12764 or lil:LA_2569

11. 2-Acetolactate pyruvate-lyase (carboxylating) (rxn33391_c), EC 2.2.1.6
   Pyruvate + 2-Hydroxyethyl-ThPP ⇌ TPP + ALCTT  (cytosol)
   Genes: lil:LA_2570 or rub:GBA63_11955 or lic:LIC_12764 or lil:LA_2569

12. PYRUVATEDECARB-RXN (rxn38276_c), EC 1.2.4.1
   Pyruvate + H+ + Lipoamide → CO2 + S-Acetyldihydrolipoamide  (cytosol)
   Genes: lil:LA_2010 or lil:LA_2009

13. Pled (rxn26310_c), EC 2.7.7.65
   2 GTP ⇌ cdiGMP + 2 PPi + 2 H+  (cytosol)
   Genes: dto:TOL2_C38020 or gba:J421_2715 or afw:Anae109_2257 or cale:FDN13_13375 or dsf:UWK_03168 or ccz:CCALI_01052 or dms:E8L03_02300 or mthr:MSTHT_0740 or synp:Syn7502_00472 or paco:AACT_2886 or amyy:YIM_28115 or des:DSOUD_1479 or slac:SKTS_23530 or mbu:Mbur_2108 or csq:CSCA_1240 or ppsc:EHS13_33865 or ppd:Ppro_1380 or sua:Saut_0637 or acp:A2cp1_2585 or mbu:Mbur_1899 or tjr:TherJR_1765 or acy:Anacy_4400 or mpy:Mpsy_1340 or psyh:D0S48_12660 or gsb:GSUB_11755 or pace:A6070_09145 or samy:DB32_003169 or tkm:TK90_0100 or csn:Cyast_1025 or tph:TPChic_0981 or awa:AA650_14330 or pcay:FRD00_28285 or mmet:MCMEM_0128 or dwd:DSCW_34400 or pdx:Psed_6431

14. Phosphodiesterase (Misleading) (rxn26073_c), EC 3.1.4.52
   H2O + cdiGMP ⇌ 5'-Phosphoguanylyl(3'->5')guanosine + H+  (cytosol)
   Genes: mad:HP15_p187g91 or enf:AKI40_0896 or keu:S101446_00590 or gxl:H845_1457 or kor:AWR26_15100 or vas:GT360_09370 or lew:DAI21_21145 or amac:MASE_09290 or salh:HMF8227_02526 or scot:HBA18_16695

15. Methanol Hydrogen Peroxide Oxidoreductase (rxn31397_c), EC 1.11.1.21, 1.11.1.6, 1.11.1.7
   H2O2 + Methanol → Formaldehyde + 2 H2O  (cytosol)
   Genes: sauo:BV401_39280 or lil:LA_1859

16. CTP:tRNA cytidylyltransferase (rxn16221_c), EC 2.7.7.72
   CTP + tRNA with a 3' cytidine ⇌ tRNA with a 3' CC + PPi + H+  (cytosol)
   Genes: bba:Bd1820 or xop:PXO_04446 or xoo:XOO3900 or fmo:C4N19_00565 or lbi:LEPBI_I2850 or sth:STH1805

17. ATP:tRNA adenylyltransferase (rxn16223_c), EC 2.7.7.72
   tRNA with a 3' CC + ATP ⇌ tRNA with a 3' CCA end + PPi + H+  (cytosol)
   Genes: bba:Bd1820 or xop:PXO_04446 or xoo:XOO3900 or fmo:C4N19_00565 or lbi:LEPBI_I2850 or sth:STH1805

18. (5-L-Glutamyl)-Peptide:Se-Methylselenocysteine 5-Glutamyltransferase (rxn06817_c), EC 2.3.2.2
   Se-Methylselenocysteine + (5-L-Glutamyl)-peptide ⇌ 5-L-Glutamyl-Se-methylselenocysteine + Peptide  (cytosol)
   Genes: lil:LA_2105

19. gamma-glutamyltranspeptidase family protein (rxn31675_c), EC 2.3.2.2
   Leukotriene C4 + H2O ⇌ LTD4 + 2-Aminoglutaric acid  (cytosol)
   Genes: lil:LA_2105

20. Gamma Glutamyl Beta Aminopropiononitrile Amidohydrolase (rxn31443_c)
   2-Aminoglutaric acid + H+ + L-3-Cyanoalanine → CO2 + gamma-Glutamyl-3-aminopropiononitrile + H2O  (cytosol)
   Genes: lil:LA_2105

21. biotin carboxylase (rxn34708_c), EC 6.3.4.14
   ATP + H2CO3 + Holo-[carboxylase] ⇌ Carboxybiotin-carboxyl-carrier protein + ADP + Phosphate + H+  (cytosol)
   Genes: asip:AQUSIP_19940

22. tRNA containing 5-carboxymethylaminomethyl-2-thiouridine:oxygenoxidoreductase (rxn13976_c), EC 1.5.3.-
   tRNA containing cnm5s2U + H2O + O2 ⇌ Glyoxalate + tRNA containing 5-aminomethyl-2-thiouridine + H2O2  (cytosol)
   Genes: lic:LIC_10648

23. S-adenosyl-L-methionine:tRNA 5-methylaminomethyl-2-thiouridinemethyltransferase (rxn14216_c), EC 2.1.1.61
   tRNA containing 5-aminomethyl-2-thiouridine + S-Adenosyl-L-methionine ⇌ tRNA containing 5-methylaminomethyl-2-thiouridylate + S-Adenosyl-homocysteine + H+  (cytosol)
   Genes: lic:LIC_10648

24. N-Acetylmuramoyl-Ala amidohydrolase (rxn02875_c), EC 3.5.1.28
   N-Acetylmuramoyl-Ala + H2O ⇌ N-Acetyl-D-muramoate + L-Alanine  (cytosol)
   Genes: bhk:B4U37_15780 or dmi:Desmer_3131 or dsy:DSY1541 or lie:LIF_A0392 or lic:LIC_10739 or bfd:NCTC4823_01722 or tfr:BR63_15455 or lys:LBYS11_15145 or roc:HF520_02550 or lil:LA_2200 or cpo:COPRO5265_1143

25. 1-Carboxyvinyl carboxyphosphonate phosphorylmutase (decarboxylating) (rxn03501_c), EC 2.7.8.23
   Carboxyphosphonoenolpyruvate + H+ ⇌ (Hydroxyphosphinyl)pyruvate + CO2  (cytosol)
   Genes: ag:CAA48139

26. Histidinol dehydrogenase (rxn28381_c), EC 1.1.1.23
   H2O + 2 NAD + L-Histidinol ⇌ 2 NADH + 3 H+ + L-Histidine  (cytosol)
   Genes: lic:LIC_11453

27. Acylphosphatase (rxn34191_c), EC 3.6.1.7
   1,3-Bisphospho-D-glycerate + H2O → 3-Phosphoglycerate + Phosphate + H+  (cytosol)
   Genes: lil:LA_3975

28. tRNA-guanine:queuine tRNA-ribosyltransferase (rxn06485_c), EC 2.4.2.29
   Base Q + tRNA guanine ⇌ tRNA queuine + Guanine  (cytosol)
   Genes: psf:PSE_3210 or lil:LA_3095

29. Reduced-Riboflavin:Nad+ Oxidoreductase (rxn08521_c), EC 1.5.1.30, 1.5.1.41
   Riboflavin + NADH + 2 H+ ⇌ Reduced riboflavin + NAD  (cytosol)
   Genes: lje:BUE77_07795

30. Fadh2:Nad+ Oxidoreductase (rxn08458_c), EC 1.5.1.37
   NADH + FAD + H+ ⇌ NAD + FADH2  (cytosol)
   Genes: lje:BUE77_07795

31. 1.3.1.10-RXN (rxn37889_c), EC 1.3.1.104, 1.3.1.39
   Acyl-[acyl-carrier protein] + NADP ⇌ trans-2,3-Dehydroacyl-[acyl-carrier protein] + NADPH + H+  (cytosol)
   Genes: lkm:EFP84_19320

32. Fructokinase (rxn33497_c), EC 2.7.1.1, 2.7.1.4
   ATP + D-Fructose ⇌ ADP + H+ + D-fructose-6-phosphate  (cytosol)
   Genes: bme:BMEI1779

33. [enzyme]-S-sulfanylcysteine:tRNA-uridine sulfurtransferase(ATP-hydrolysing) (rxn14132_c), EC 2.8.1.4
   tRNA uridine + C15812 + ATP ⇌ tRNA containing s2U + C15811 + PPi + AMP  (cytosol)
   Genes: lil:LA_1487

34. NADH:(quinone-acceptor) oxidoreductase (rxn06429_c), EC 1.6.5.2
   Vitamin K + NADH + H+ ⇌ Reduced Vitamin K + NAD  (cytosol)
   Genes: pact:CA264_10595 or dat:HRM2_16600

35. dTDPglucose 4-epimerase (rxn32605_c), EC 5.1.3.2
   dTDPglucose ⇌ dTDP-galactose  (cytosol)
   Genes: lil:LA_3948 or lil:LA_4261 or lil:LA_1634 or fcr:HYN56_01755 or lic:LIC_12202

36. Cytochrome C Oxidase (rxn33884_c), EC 1.7.2.1, 1.9.3.1
   4 Cytochrome c2+ + O2 + 4 H+ ⇌ 4 Cytochrome c3+ + 2 H2O  (cytosol)
   Genes: lic:LIC_10208 or hhy:Halhy_4875 or lil:LA_0244 or lie:LIF_A0210

37. Udp-N-Acetyl-D-Galactosamine:D-Glucuronyl-N-Acetyl-1,3-Beta-D-Galactosaminylproteoglycan Beta-1,4-N-Acetylgalactosaminyltransferase (rxn06741_c), EC 2.4.1.175
   D-Glucuronyl-N-acetyl-1,3-beta-D-galactosaminylproteoglycan + UDP-N-acetyl-D-galactosamine ⇌ N-Acetyl-beta-D-galactosaminyl-1,4-beta-D-glucuronyl-N-acetyl-1,3- beta-D-galactosaminylproteoglycan + UDP  (cytosol)
   Genes: this:HZT40_01845 or pul:NT08PM_0488

38. 3'(2'),5'-BISPHOSPHATE-NUCLEOTIDASE-RXN (rxn32810_c), EC 3.1.3.7
   Adenosine 3-5-bisphosphate + H2O → Phosphate + AMP  (cytosol)
   Genes: kst:KSMBR1_2007 or dat:HRM2_10850

39. ATP:adenylylsulfate 3'-phosphotransferase (rxn03372_c), EC 2.7.1.25
   ATP + Adenylylselenate ⇌ 3'-Phosphoadenylylselenate + ADP + H+  (cytosol)
   Genes: mym:A176_004709 or tmo:TMO_0687 or nmv:NITMOv2_0338 or trb:HB776_07385 or azc:AZC_0928 or aol:S58_11700

40. Protein N6 Octanoyl Lysine Sulfur Sulfurtransferase (rxn31528_c)
   2 S + S-Adenosyl-L-methionine + Protein N6-(octanoyl)lysine ⇌ L-Methionine + H+ + 5'-Deoxyadenosine + Protein N6-(lipoyl)lysine  (cytosol)
   Genes: lic:LIC_11646

41. 4-(phosphonooxy)threonine:NAD oxidoreductase (rxn11663_c), EC 1.1.1.262
   NAD + 4-(Phosphonooxy)-threonine → NADH + CO2 + 3-Amino-2-oxopropyl phosphate  (cytosol)
   Genes: lis:LIL_12910

42. Aconitate Hydratase, Glyoxysome (rxn35518_c), EC 4.2.1.3
   Citrate ⇌ Isocitrate  (cytosol)
   Genes: hyf:DTO96_101282 or lil:LB_327

43. Monocarboxylic acid amide amidohydrolase (rxn06522_c), EC 3.5.1.4
   Monocarboxylic acid amide + H2O ⇌ NH3 + Carboxylic acid  (cytosol)
   Genes: lagg:B0E33_10030 or fbt:D770_25305 or lil:LA_1333

44. 2-Acylglycerol Acylhydrolase (rxn00984_c), EC 3.1.1.23
   2-Glyceride + H2O ⇌ Carboxylic acid + H+ + Glycerol  (cytosol)
   Genes: pset:THL1_3734

45. Nicotinate Nucleotide Pyrophosphate Phosphoribosyltransferase Carboxylating (rxn31437_c)
   H+ + 5 PRPP + 3 Quinolinate → 13 CO + 6 PPi + 3 Nicotinate ribonucleotide  (cytosol)
   Genes: lil:LA_3086

46. ATP:N-acetyl-D-glucosamine 1-phosphotransferase (rxn15882_c), EC 2.7.1.162
   ATP + N-Acetyl-beta-D-glucosamine ⇌ 2-acetamido-2-deoxy-1-O-phosphonato-alpha-D-glucopyranose + ADP + H+  (cytosol)
   Genes: bsto:C0V70_18545 or lagg:B0E33_08875

47. 2-dehydro-L-idonate:NADP+ 5-oxidoreductase (rxn15833_c), EC 1.1.1.274
   2-Dehydro-D-galactonate + NADP ⇌ 2,5-diketo-D-gluconate + NADPH + H+  (cytosol)
   Genes: amyy:YIM_39670

48. rxn03282 (rxn03282_c), EC 1.1.1.1
   5beta-Cholestane-3alpha,7alpha,26-triol + NAD ⇌ 3alpha,7alpha-Dihydroxy-5beta-cholestan-26-al + NADH + H+  (cytosol)
   Genes: lic:LIC_11586 or bxe:Bxe_C1266 or lic:LIC_11357 or lil:LA_0325 or tpe:Tpen_1516

49. 3alpha,7alpha-Dihydroxy-5beta-cholestan-26-al:NAD+ oxidoreductase (rxn33557_c), EC 1.2.1.3
   H2O + NAD + 3alpha,7alpha-Dihydroxy-5beta-cholestan-26-al ⇌ 3alpha,7alpha-Dihydroxy-5beta-cholestanate + NADH + 2 H+  (cytosol)
   Genes: sld:T261_0279 or lil:LA_0869

50. Udp Glucose Nad 6 Oxidoreductase (rxn31394_c)
   H2O + NAD + UDP-glucose → NADH + 4 H+ + UDPglucuronate  (cytosol)
   Genes: lil:LA_1459

51. Alpha-D-Glucuronate:N-Acetyl-Beta-D-Galactosaminyl-(1->4)-Beta-D-Glucuronosyl-Proteoglycan 3-Beta-Glucuronosyltransferase (rxn07241_c), EC 2.4.1.226
   N-Acetyl-beta-D-galactosaminyl-(1->4)-beta-D- glucuronosylproteoglycan + UDPglucuronate ⇌ beta-D-Glucuronosyl-(1->3)-N-acetyl-beta-D-galactosaminyl-(1->4)- beta-D-glucuronosylproteoglycan + UDP  (cytosol)
   Genes: this:HZT40_01845 or pul:NT08PM_0488

52. GDP-mannose:GlcA-beta-(1->2)-D-Man-alpha-(1->3)-D-Glc-beta-(1->4)-D-Glc-alpha-1-diphospho-ditrans,octacis-undecaprenol 4-beta-mannosyltransferase (rxn16582_c), EC 2.4.1.251
   D-GlcA-beta-(1->2)-D-Man-alpha-(1->3)-D-Glc-beta-(1->4)-D-Glc-alpha-1-diphospho-ditrans,octacis-undecaprenol + GDP-mannose ⇌ D-Man-beta-(1,4)- GlcA-beta-(1,2)-D-Man-alpha-(1,3)-D-Glc-beta-(1,4)-Glc-alpha-1-diphosphoundecaprenol + GDP  (cytosol)
   Genes: mik:FOE78_04005

53. 4a-hydroxytetrahydrobiopterin hydro-lyase (rxn03236_c), EC 4.2.1.96
   4a-Hydroxytetrahydrobiopterin ⇌ Dihydrobiopterin + H2O  (cytosol)
   Genes: lil:LB_335

54. UDP-N-acetyl-D-glucosamine:protein-O-beta-N-acetyl-D-glucosaminyl transferase (rxn16520_c), EC 2.4.1.255
   [Protein]-L-serine + UDP-N-acetylglucosamine ⇌ [Protein]-3-O-(N-acetyl-D-glucosaminyl)-L-serine + UDP  (cytosol)
   Genes: tvi:Thivi_0880 or hadh:FRZ61_40400 or mthd:A3224_11795 or sye:Syncc9902_0114 or bpdz:BBN53_08670

55. Melibiose Galactohydrolase (Glc-A) (rxn34775_c)
   H2O + Melibiose ⇌ Galactose + ALPHA-D-GLUCOSE  (cytosol)
   Genes: lis:LIL_12491

56. (FeFe)-hydrogenase (rxn35454_c), EC 1.12.7.2, 1.12.99.-
   2 H+ + 2 Reducedferredoxin ⇌ 2 Oxidizedferredoxin + H2  (cytosol)
   Genes: barc:AOA65_1904 or thg:TCELL_1277 or emi:Emin_1130 or hala:Hrd1104_02780 or nth:Nther_0884 or tsc:TSC_c14200

57. Hydrogen-sulfide:ferredoxin oxidoreductase (rxn35488_c), EC 1.8.7.1
   7 H+ + Selenite + 6 Reducedferredoxin ⇌ 3 H2O + Selenide + 6 Oxidizedferredoxin  (cytosol)
   Genes: lil:LA_4216

58. Hydrogen selenide:NADP+ oxidoreductase (rxn06418_c), EC 1.8.1.2
   3 H2O + 3 NADPH + Selenide → 3 NADP + 10 H+ + Selenite  (cytosol)

59. Zeta Carotene Hydrogen Donor Oxygen Oxidoreductase (rxn31452_c)
   Neurosporene + H2 → zeta-Carotene  (cytosol)
   Genes: pof:GS400_07980

60. 4-amino-4-deoxy-alpha-L-arabinopyranosyl ditrans,octacis-undecaprenyl phosphate:KDO2-lipid A 4-amino-4-deoxy-alpha-L-arabinopyranosyltransferase (rxn16623_c), EC 2.4.2.43
   kdo2-lipid a + Undecaprenyl phosphate alpha-L-Ara4N ⇌ alpha-Kdo-(2->4)-alpha-Kdo-(2->6)-[4-P-L-Ara4N]-lipid A + (2Z,6Z,10Z,14Z,18Z,22Z,26Z,30Z,34E,38E)-3,7,11,15,19,23,27,31,35,39,43-undecamethyltetratetraconta-2,6,10,14,18,22,26,30,34,38,42-undecaen-1-yl phosphate  (cytosol)
   Genes: wgl:WIGMOR_0620

61. UDP-glucose:ditrans,octacis-undecaprenyl-phosphate glucose phosphotransferase (rxn16485_c), EC 2.7.8.31
   (2Z,6Z,10Z,14Z,18Z,22Z,26Z,30Z,34E,38E)-3,7,11,15,19,23,27,31,35,39,43-undecamethyltetratetraconta-2,6,10,14,18,22,26,30,34,38,42-undecaen-1-yl phosphate + UDP-glucose ⇌ alpha-D-Glucopyranosyl-diphospho-ditrans,octacis-undecaprenol + UMP  (cytosol)
   Genes: psu:Psesu_2996 or hni:W911_04430 or agv:OJF2_64560

62. Undecaprenyl Phosphate-Alpha-L-Ara4N Transferase (rxn22826_c), EC 2.4.2.43
   Lipid IV(A) + Undecaprenyl phosphate alpha-L-Ara4N ⇌ Lipid IIA + (2Z,6Z,10Z,14Z,18Z,22Z,26Z,30Z,34E,38E)-3,7,11,15,19,23,27,31,35,39,43-undecamethyltetratetraconta-2,6,10,14,18,22,26,30,34,38,42-undecaen-1-yl phosphate  (cytosol)
   Genes: wgl:WIGMOR_0620

63. Undecaprenyl Phosphate-Alpha-L-Ara4N Transferase (rxn22827_c), EC 2.4.2.43
   kdo2-lipid iva + Undecaprenyl phosphate alpha-L-Ara4N ⇌ 4'-alpha-L-Ara4N-alpha-KDO-(2->4)-alpha-KDO-(2->6)-lipid IVA + (2Z,6Z,10Z,14Z,18Z,22Z,26Z,30Z,34E,38E)-3,7,11,15,19,23,27,31,35,39,43-undecamethyltetratetraconta-2,6,10,14,18,22,26,30,34,38,42-undecaen-1-yl phosphate  (cytosol)
   Genes: wgl:WIGMOR_0620

64. N-acyl-L-homoserine-lactone lactonohydrolase (rxn14399_c), EC 3.1.1.81
   N-Acyl-L-homoserine lactone + H2O ⇌ N-Acyl-L-homoserine + H+  (cytosol)
   Genes: lic:LIC_10092 or tav:G4V39_09295

65. 2-Propyn-1-al:NAD+ oxidoreductase (rxn32956_c), EC 1.2.1.3
   2-Propyn-1-al + H2O + NAD ⇌ Propynoate + NADH + 2 H+  (cytosol)
   Genes: sld:T261_0279 or lil:LA_0869

66. GDP-mannose:D-Glc-beta-(1->4)-Glc-alpha-1-diphospho-ditrans,octacis-undecaprenol 3-alpha-mannosyltransferase (rxn16581_c), EC 2.4.1.252
   D-Glc-beta-(1->4)-Glc-alpha-1-diphospho-ditrans,octacis-undecaprenol + GDP-mannose ⇌ D-Man-alpha-(1->3)-D-Glc-beta-(1->4)-D-Glc-alpha-1-diphospho-ditrans,octacis-undecaprenol + GDP  (cytosol)
   Genes: fes:HER31_17020

67. Atp:L-Selenomethione S-Adenosyltransferase (rxn03264_c), EC 2.5.1.6
   H2O + ATP + Selenomethionine ⇌ Se-Adenosylselenomethionine + Phosphate + PPi + H+  (cytosol)
   Genes: lil:LA_2633

68. Cyanoglycoside glucohydrolase (rxn32425_c), EC 3.2.1.21
   Cyanoglycoside + H2O ⇌ Cyanohydrin + D-Glucose  (cytosol)
   Genes: lxy:O159_27230

69. ethanol:quinone oxidoreductase (rxn16323_c), EC 1.1.5.5
   Ethanol + Q ⇌ Acetaldehyde + QH2  (cytosol)
   Genes: izh:FEM41_11950

70. (3R)-3-hydroxyacyl-CoA hydro-lyase (rxn16544_c), EC 4.2.1.119
   (R)-3-Hydroxyacyl-CoA ⇌ trans-2-Enoyl-CoA + H2O  (cytosol)
   Genes: htu:Htur_2338

71. Dihydrolipoyllysine-Residue (2-Methylpropanoyl)Transferase, Isovaleryl-Coa Forming (rxn35539_c), EC 2.3.1.168
   S-(3-Methylbutanoyl)-dihydrolipoamide + CoA ⇌ Dihydrolipoamide + Isovaleryl-CoA  (cytosol)
   Genes: efv:CHH26_09260

72. Dihydrolipoamide Dehydrogenase (rxn38078_c), EC 1.8.1.4
   NAD + Dihydrolipoamide ⇌ NADH + H+ + Lipoamide  (cytosol)
   Genes: lil:LA_2886 or lil:LA_2115 or lis:LIL_11147

73. 3-Methyl-2-Oxobutanoate:Lipoamide Oxidoreductase(Decarboxylating And Acceptor-2-Methylpropanoylating) (rxn30541_c), EC 1.2.4.4
   Lipoamide + H+ + 3-Methyl-2-oxobutanoate → S-(2-Methylpropionyl)-dihydrolipoamide + CO2  (cytosol)
   Genes: stq:Spith_2022

74. 2-oxoisovalerate dehydrogenase, putative / 3-methyl-2-oxobutanoate dehydrogenase, putative / branched-chain alpha-keto acid dehydrogenase E1 alpha subunit, putative (rxn31250_c), EC 1.2.4.4
   2-Oxo-3-methylvalerate + H+ + Lipoamide ⇌ S-(2-Methylbutanoyl)-dihydrolipoamide + CO2  (cytosol)
   Genes: stq:Spith_2022

75. Dihydrolipoyllysine-Residue (2-Methylpropanoyl)Transferase, 2-Methylbutanoyl-Coa Forming (rxn35537_c), EC 2.3.1.168
   CoA + S-(2-Methylbutanoyl)-dihydrolipoamide ⇌ 2-Methylbutyryl-CoA + Dihydrolipoamide  (cytosol)
   Genes: efv:CHH26_09260

76. Phosphatidylglycerol synthase (n-C18:0) (rxn09113_c), EC 2.7.8.5
   CDP-1,2-dioctadecanoylglycerol + Glycerol-3-phosphate → Phosphatidylglycerophosphate dioctadecanoyl + CMP  (cytosol)

77. phosphatidylglycerol phosphate phosphatase (n-C18:0) (rxn09106_c), EC 3.1.3.27
   H2O + Phosphatidylglycerophosphate dioctadecanoyl → Phosphatidylglycerol dioctadecanoyl + Phosphate + H+  (cytosol)

78. Lipid composition (lipid_rxn)
   0.005 Phosphatidylglycerophosphate dihexadecanoyl + 0.005 Diglucosyl-1,2 dipalmitoylglycerol + 0.005 Diglucosyl-1,2 dimyristoylglycerol + 0.005 Monoglucosyl-1,2 dipalmitoylglycerol + 0.005 Monoglucosyl-1,2 dimyristoylglycerol + 0.005 Phosphatidylglycerophosphate ditetradecanoyl + 0.005 Phosphatidylglycerol dioctadecanoyl → Lipid  (cytosol)

79. ribose 5-phosphate phosphatase (rxn09222_c)
   H2O + ribose-5-phosphate → D-Ribose + Phosphate  (cytosol)

80. nicotinamide riboside kinase (rxn11355_c)
   ATP + D-Ribose + Nicotinamide → H2O + ADP + Nicotinamide ribonucleotide  (cytosol)

81. DNA replication (dna_rxn)
   dATP + 0.5 dCTP + TTP + 0.5 dGTP + 4 ATP + H2O → DNA replication + 4 ADP + 4 Phosphate + PPi  (cytosol)

82. fatty-acyl-CoA synthase (n-C18:0CoA) (rxn09427_c)
   2 NADPH + 3 H+ + Malonyl-CoA + Palmitoyl-CoA → strcoa + H2O + 2 NADP + CoA + CO2  (cytosol)

83. Cofactor Pool (cofactor_rxn)
   0.005 Nicotinamide + 0.005 Mn2+ + 0.005 Na+ + 0.005 K+ + 0.005 BIOT + 0.005 PAN + 0.005 Pyridoxol + 0.005 Folate + 0.005 ABEE + 0.005 Riboflavin + 0.005 Thiamin + 0.005 Co2+ + 0.005 Mg + 0.005 Ca2+ + 0.005 Fe2+ + 0.005 Cl- + 0.005 Acetyl-CoA + 0.0005 CoA + 0.0005 FAD + 0.005 NAD + 0.005 NADH + 0.005 NADP + 0.005 NADPH + 0.005 ATP + 0.005 ADP + 0.5 Phosphate + 0.005 PPi + 0.005 GTP + 0.005 GDP → Cofactor Pool  (cytosol)

84. 4-amino-2-methyl-5-phosphomethylpyrimidine synthetase (rxn10095_c)
   H2O + AIR → 2 Formate + 4 H+ + 4-Amino-5-phosphomethyl-2-methylpyrimidine  (cytosol)

85. myristoyl-glycerol-3-phosphate O-acyltransferase (rxn10203_c), EC 2.3.1.15
   Glycerol-3-phosphate + Myristoyl-CoA → CoA + 1-tetradecanoyl-sn-glycerol 3-phosphate  (cytosol)

86. myristoyl-1-acylglycerol-3-phosphate O-acyltransferase (rxn10212_c), EC 2.3.1.51
   1-tetradecanoyl-sn-glycerol 3-phosphate + H+ + Myristoyl-CoA → CoA + 1,2-ditetradecanoyl-sn-glycerol 3-phosphate  (cytosol)

87. CDP-diacylglycerol synthetase (n-C14:0) (rxn08307_c), EC 2.7.7.41
   1,2-ditetradecanoyl-sn-glycerol 3-phosphate + CTP → CDP-1,2-ditetradecanoylglycerol + PPi + H+  (cytosol)

88. Phosphatidylglycerol synthase (n-C14:0) (rxn09109_c), EC 2.7.8.5
   Glycerol-3-phosphate + CDP-1,2-ditetradecanoylglycerol → Phosphatidylglycerophosphate ditetradecanoyl + CMP  (cytosol)

89. Phosphatidate phosphatase (n-C14:0) (rxn09063_c), EC 3.1.3.4
   H2O + 1,2-ditetradecanoyl-sn-glycerol 3-phosphate → 1,2-Diacyl-sn-glycerol ditetradecanoyl + Phosphate + H+  (cytosol)

90. myristoyl-UDP-glucosyltransferase (monoglucosyl) (rxn10281_c)
   UDP-glucose + 1,2-Diacyl-sn-glycerol ditetradecanoyl → UDP + Monoglucosyl-1,2 dimyristoylglycerol  (cytosol)

91. myristoyl-UDP-glucosyltransferase (diglucosyl) (rxn10272_c)
   UDP-glucose + Monoglucosyl-1,2 dimyristoylglycerol → UDP + Diglucosyl-1,2 dimyristoylglycerol  (cytosol)

92. L-Arginine,NADPH:oxygen oxidoreductase (nitric-oxide-forming) (rxn00399_c), EC 1.14.13.39
   NADPH + 3 O2 + 2 L-Arginine → 2 H2O + NADP + H+ + 2 Citrulline + 2 NO  (cytosol)

93. Glycerol-3-Phosphate: Acyl-Coa Acyltransferase (16:0) (rxn10202_c), EC 2.3.1.15
   H+ + Glycerol-3-phosphate + Palmitoyl-CoA → CoA + 1-hexadecanoyl-sn-glycerol 3-phosphate  (cytosol)

94. palmitoyl-1-acylglycerol-3-phosphate O-acyltransferase (rxn10211_c), EC 2.3.1.51
   1-hexadecanoyl-sn-glycerol 3-phosphate + Palmitoyl-CoA → 1,2-dihexadecanoyl-sn-glycerol 3-phosphate + CoA  (cytosol)

95. CDP-diacylglycerol synthetase (n-C16:0) (rxn08309_c), EC 2.7.7.41
   CTP + 1,2-dihexadecanoyl-sn-glycerol 3-phosphate → CDP-1,2-dihexadecanoylglycerol + PPi + H+  (cytosol)

96. Phosphatidylglycerol synthase (n-C16:0) (rxn09111_c), EC 2.7.8.5
   Glycerol-3-phosphate + CDP-1,2-dihexadecanoylglycerol → CMP + Phosphatidylglycerophosphate dihexadecanoyl  (cytosol)

97. Phosphatidate phosphatase (n-C16:0) (rxn09065_c), EC 3.1.3.4
   H2O + 1,2-dihexadecanoyl-sn-glycerol 3-phosphate → Phosphate + H+ + 1,2-Diacyl-sn-glycerol dihexadecanoyl  (cytosol)

98. palmitoyl-UDP-glucosyltransferase (monoglucosyl) (rxn10280_c)
   1,2-Diacyl-sn-glycerol dihexadecanoyl + UDP-glucose → UDP + Monoglucosyl-1,2 dipalmitoylglycerol  (cytosol)

99. palmitoyl-UDP-glucosyltransferase (diglucosyl) (rxn10271_c)
   UDP-glucose + Monoglucosyl-1,2 dipalmitoylglycerol → UDP + Diglucosyl-1,2 dipalmitoylglycerol  (cytosol)

100. RNA transcription (rna_rxn)
   0.5 CTP + 0.5 UTP + 2 ATP + 0.5 GTP + H2O → RNA transcription + 2 ADP + 2 Phosphate + PPi  (cytosol)

101. L-Aspartate:ammonia ligase (ADP-forming) (rxn00339_c), EC 6.3.1.4
   ATP + NH3 + L-Aspartate → L-Asparagine + ADP + Phosphate + H+  (cytosol)